One subsystem of 1262943.0 (lanl/friendlyNets), a genome-scale metabolic model of Roseburia sp. CAG:197: 15 reactions and 16 genes.
The model file names no subsystems; reactions are grouped by the subsystem or pathway that their identifiers have in BiGG, VMH, KEGG or MetaCyc, so a group may be only a fragment of its pathway.

1. acetyl-CoA:L-serine O-acetyltransferase, EC 2.3.1.30
   Acetyl-CoA + L-Serine => CoA + O-Acetyl-L-serine  (cytosol)
   Genes: CDA26114.1 or CDA24861.1

2. O3-acetyl-L-serine:hydrogen-sulfide 2-amino-2-carboxyethyltransferase, EC 2.5.1.47, 2.5.1.65
   H2S + O-Acetyl-L-serine => Acetate + L-Cysteine  (cytosol)
   Genes: CDA24041.1 or CDA24754.1

3. L-Cysteine:2-oxoglutarate aminotransferase, EC 2.6.1.1, 2.6.1.3
   2-Oxoglutarate + L-Cysteine <=> Mercaptopyruvate + L-Glutamate  (cytosol)
   Genes: CDA24876.1 or CDA24229.1

4. O-Succinyl-L-homoserine succinate-lyase (adding cysteine), EC 2.5.1.48, 4.2.99.9
   L-Cysteine + O-Succinyl-L-homoserine <=> (2R)-2-azaniumyl-4-{[(2R)-2-azaniumyl-2-carboxylatoethyl]sulfanyl}butanoate + Succinate + H+  (cytosol)
   Genes: CDA26111.1 or CDA24050.1 or CDA24687.1

5. S-Adenosyl-L-homocysteine homocysteinylribohydrolase, EC 3.2.2.9
   H2O + S-Adenosyl-homocysteine <=> Adenine + S-Ribosylhomocysteine  (cytosol)
   Genes: CDA25040.1 or CDA24806.1

6. Methylthioadenosine methylthioribohydrolase, EC 3.2.2.16, 3.2.2.9
   5-Methylthioadenosine + H2O <=> Adenine + 5-Methylthio-D-ribose  (cytosol)
   Genes: (CDA25040.1 or CDA24806.1) and (CDA25040.1 or CDA24806.1)

7. O-acetyl-L-homoserine:hydrogen sulfide S-(3-amino-3-carboxypropyl)transferase, EC 2.5.1.49, 4.2.99.10
   H2S + O-Acetyl-L-homoserine => Acetate + Homocysteine  (cytosol)
   Genes: CDA26111.1 or CDA24050.1 or CDA24687.1

8. 5-Methyltetrahydrofolate:L-homocysteine S-methyltransferase, EC 2.1.1.13
   Homocysteine + 5-Methyltetrahydrofolate <=> L-Methionine + Tetrahydrofolate  (cytosol)
   Genes: CDA25905.1

9. ATP:L-methionine S-adenosyltransferase, EC 2.5.1.6
   H2O + ATP + L-Methionine => Phosphate + PPi + S-Adenosyl-L-methionine + H+  (cytosol)
   Genes: CDA24399.1

10. L-methionine:oxidized-thioredoxin S-oxidoreductase, EC 1.8.4.13, 1.8.4.14
   H2O + L-Methionine + trdox <=> L-Methionine S-oxide + trdrd  (cytosol)
   Genes: CDA25371.1

11. O-acetyl-L-homoserine acetate-lyase (L-homocysteine forming)
   O-Acetyl-L-homoserine + H2S2O3 + trdrd => Acetate + H+ + Sulfite + Homocysteine + trdox  (cytosol)
   Genes: CDA26111.1 or CDA24050.1 or CDA24687.1

12. S-Adenosylmethioninamine:putrescine 3-aminopropyltransferase, EC 2.5.1.16
   S-Adenosylmethioninamine + Putrescine => H+ + 5-Methylthioadenosine + Spermidine  (cytosol)
   Genes: CDA26018.1

13. Succinyl-CoA:L-homoserine O-succinyltransferase, EC 2.3.1.46
   Succinyl-CoA + L-Homoserine => CoA + O-Succinyl-L-homoserine  (cytosol)
   Genes: CDA26003.1

14. O4-succinyl-L-homoserine:hydrogen sulfide S-(3-amino-3-carboxypropyl)transferase, EC 2.5.1.-, 2.5.1.48
   O-Succinyl-L-homoserine + H2S => Succinate + Homocysteine  (cytosol)
   Genes: CDA26111.1 or CDA24050.1 or CDA24687.1

15. S-Adenosyl-L-homocysteine hydrolase, EC 3.3.1.1
   H2O + S-Adenosyl-homocysteine => Homocysteine + Adenosine  (cytosol)

Genes: CDA26114.1, CDA24861.1, CDA25040.1, CDA24806.1, CDA24041.1, CDA24754.1, CDA26111.1, CDA24050.1, CDA24687.1, CDA24399.1, CDA24876.1, CDA24229.1, CDA25371.1, CDA25905.1, CDA26018.1, CDA26003.1

Subsystem: Cysteine and methionine metabolism